Shewanella_sediminis_HAW-EB3_SEED_model (yw595/SEED), a genome-scale metabolic model of Shewanella sediminis: subsystems with one or two reactions

CMP-N-acetylneuraminate Biosynthesis
1. UDP-N-acetyl-D-glucosamine 2-epimerase, EC 5.1.3.14
   H2O + UDP-N-acetylglucosamine <-> UDP + N-Acetyl-D-mannosamine  (cytosol)
   Genes: peg.2620 and peg.2621

Chitin and N-acetylglucosamine utilization
1. Hexosaminidase, EC 3.2.1.52
   H2O + Chitobiose <-> 2 N-Acetyl-D-glucosamine  (cytosol)
   Genes: peg.1062
2. N-Acetyl-D-glucosamine-6-phosphate amidohydrolase, EC 3.5.1.25
   H2O + N-Acetyl-D-glucosamine 6-phosphate <-> Acetate + D-Glucosamine phosphate  (cytosol)
   Genes: peg.1064

Methicillin resistance in Staphylococci
1. UDP-N-acetylmuramoyl-L-alanyl-D-glutamate:meso-2,6-, EC 6.3.2.13
   ATP + meso-2,6-Diaminopimelate + UDP-N-acetylmuramoyl-L-alanyl-D-glutamate -> ADP + Phosphate + H+ + UDP-N-acetylmuramoyl-L-alanyl-D-gamma-glutamyl-meso-2-6-diaminopimelate  (cytosol)
   Genes: peg.356

Siderophore enterobactin biosynthesis and ferric enterbactin transport
1. Chorismate hydroxymutase, EC 5.4.4.2
   Chorismate <-> Isochorismate  (cytosol)
   Genes: peg.118

Lysine degradation
1. L-Lysine 2,3-aminomutase, EC 5.4.3.2
   L-Lysine <-> L-beta-Lysine  (cytosol)
   Genes: (peg.1603) or (peg.3296)

Protein Acetylation and Deacetylation in Bacteria
1. Acetate:CoA ligase (AMP-forming), EC 6.2.1.1
   ATP + CoA + Acetate + H+ <-> PPi + AMP + Acetyl-CoA  (cytosol)
   Genes: (peg.1639) or (peg.1924)

Biphenyl Degradation
1. 2-oxopent-4-enoate hydratase, EC 4.2.1.80
   H2O + Oxopent-4-enoate -> 4-Hydroxy-2-oxovalerate  (cytosol)
   Genes: peg.1641

Teichoic and lipoteichoic acids biosynthesis
1. CTP:sn-glycerol-3-phosphate cytidylyltransferase, EC 2.7.7.39
   CTP + Glycerol-3-phosphate <-> PPi + CDPglycerol  (cytosol)
   Genes: (peg.103) or (peg.2608)
2. Undecaprenyl-diphosphate phosphohydrolase, EC 3.6.1.27
   H2O + Bactoprenyl diphosphate -> Phosphate + H+ + Undecaprenylphosphate  (cytosol)
   Genes: peg.949

Di-Inositol-Phosphate biosynthesis
1. myo-Inositol 1-phosphate phosphahydrolase, EC 3.1.3.25
   H2O + Inositol 1-phosphate -> Phosphate + H+ + L-Inositol  (cytosol)
   Genes: peg.2537

Methylglyoxal Metabolism
1. (R)-S-Lactoylglutathione methylglyoxal-lyase (isomerizing), EC 4.4.1.5
   (R)-S-Lactoylglutathione <-> GSH + 2-Oxopropanal  (cytosol)
   Genes: (peg.1798) or (peg.2394)
2. S-(2-Hydroxyacyl)glutathione hydrolase, EC 3.1.2.6
   H2O + (R)-S-Lactoylglutathione -> GSH + H+ + D-Lactate  (cytosol)
   Genes: peg.1754

Protection from Reactive Oxygen Species
1. Superoxide:superoxide oxidoreductase, EC 1.15.1.1
   2 O2- -> O2 + H2O2  (cytosol)
   Genes: peg.2167
2. hydrogen-peroxide:hydrogen-peroxide oxidoreductase, EC 1.11.1.21, 1.11.1.6
   2 H2O2 -> 2 H2O + O2  (cytosol)
   Genes: (peg.2872) or (peg.3509)

Phenylalanine and Tyrosine Branches from Chorismate
1. Prephenate:NADP+ oxidoreductase(decarboxylating), EC 1.3.1.13
   NADP + Prephenate -> NADPH + CO2 + p-hydroxyphenylpyruvate  (cytosol)
   Genes: peg.1025
2. Prephenate:NAD+ oxidoreductase(decarboxylating), EC 1.3.1.43
   NAD + Prephenate -> NADH + CO2 + p-hydroxyphenylpyruvate  (cytosol)
   Genes: peg.1025

Threonine anaerobic catabolism gene cluster
1. Acetyl-CoA:formate C-acetyltransferase, EC 2.3.1.54
   CoA + 2-Oxobutyrate <-> Formate + Propionyl-CoA  (cytosol)
   Genes: peg.1504
2. ATP:acetate phosphotransferase, EC 2.7.2.1
   ATP + H+ + Propionate <-> ADP + Propionyl phosphate  (cytosol)
   Genes: (peg.1502) or (peg.3136)

Calvin-Benson cycle
1. Sedoheptulose 1,7-bisphosphate D-glyceraldehyde-3-phosphate-lyase, EC 4.1.2.13
   Sedoheptulose 1,7-bisphosphate <-> Glycerone-phosphate + D-Erythrose4-phosphate  (cytosol)
   Genes: peg.775

Glyoxylate bypass
1. 4-Hydroxy-2-oxoglutarate glyoxylate-lyase, EC 4.1.3.16
   4-Hydroxy-2-oxoglutarate <-> Pyruvate + Glyoxalate  (cytosol)
   Genes: peg.1831
2. L-Malate glyoxylate-lyase (CoA-acetylating), EC 4.1.3.2
   H2O + Acetyl-CoA + Glyoxalate -> CoA + H+ + L-Malate  (cytosol)
   Genes: (peg.1237) or (peg.2087)

Pyruvate:ferredoxin oxidoreductase
1. rxn05938, EC 1.2.7.1
   CO2 + Acetyl-CoA + H+ + Reducedferredoxin <-> CoA + Pyruvate + Oxidizedferredoxin  (cytosol)
   Genes: peg.2011

Lipid A-Ara4N pathway ( Polymyxin resistance )
1. UDPglucose:NAD+ oxidoreductase, EC 1.1.1.22
   H2O + 2 NAD + UDP-glucose <-> 2 NADH + 3 H+ + UDPglucuronate  (cytosol)
   Genes: peg.817

Glu-tRNA(Gln) transamidation
1. L-Glutamate:tRNA(Glu) ligase (AMP-forming), EC 6.1.1.24
   ATP + L-Glutamate + H+ + tRNA-Glu -> PPi + AMP + L-Glutamyl-tRNA-Glu  (cytosol)
   Genes: peg.2564

Glycolate, glyoxylate interconversions
1. 2-Phosphoglycolate phosphohydrolase, EC 3.1.3.18
   H2O + 2-Phosphoglycolate -> Phosphate + H+ + Glycolate  (cytosol)
   Genes: peg.3806

Choline and Betaine Uptake and Betaine Biosynthesis
1. p-Cumic alcohol:NADP+ oxidoreductase, EC 1.2.1.8
   H2O + NADP + Betaine aldehyde <-> NADPH + 2 H+ + BET  (cytosol)
   Genes: peg.987
2. p-cumic alcohol:NAD+ oxidoreductase, EC 1.2.1.8
   H2O + NAD + Betaine aldehyde <-> NADH + 2 H+ + BET  (cytosol)
   Genes: peg.987

Chorismate Synthesis
1. Chorismate pyruvatemutase, EC 5.4.99.5
   Chorismate -> Prephenate  (cytosol)
   Genes: (peg.1025) or (peg.1028)

Catechol branch of beta-ketoadipate pathway
1. 4-Carboxymethylbut-3-en-4-olide enol-lactonohydrolase, EC 3.1.1.24
   H2O + 3-oxoadipate-enol-lactone -> H+ + 3-Oxoadipate  (cytosol)
   Genes: peg.2144
2. Succinyl-CoA:3-oxoadipate CoA-transferase, EC 2.8.3.6
   Succinyl-CoA + 3-Oxoadipate <-> Succinate + 3-Oxoadipyl-CoA  (cytosol)
   Genes: peg.3294 and peg.3295

tRNA modification Archaea Henri
1. GTP 7,8-8,9-dihydrolase, EC 3.5.4.16
   H2O + GTP -> Formate + H+ + 7,8-Dihydroneopterin 3'-triphosphate  (cytosol)
   Genes: peg.335

Methionine Salvage
1. 5'-Methylthioadenosine:orthophosphate, EC 2.4.2.28
   Phosphate + H+ + 5-Methylthioadenosine <-> Adenine + methylthioribose-1-phosphate  (cytosol)
   Genes: peg.3138

D-ribose utilization
1. ATP:D-ribose 5-phosphotransferase, EC 2.7.1.15
   ATP + D-Ribose <-> ADP + ribose-5-phosphate  (cytosol)
   Genes: (peg.925) or (peg.991)
2. D-Ribose-5-phosphate ketol-isomerase, EC 5.3.1.6
   ribose-5-phosphate <-> D-Ribulose5-phosphate  (cytosol)
   Genes: peg.796

Carotenoids
1. Dimethylallyl-diphosphate:isopentenyl-diphosphate, EC 2.5.1.10
   Isopentenyldiphosphate + DMAPP -> PPi + Geranyldiphosphate  (cytosol)
   Genes: (peg.2943) or (peg.845)
2. Geranyl-diphosphate:isopentenyl-diphosphate geranyltrans-transferase, EC 2.5.1.10
   Isopentenyldiphosphate + Geranyldiphosphate -> PPi + Farnesyldiphosphate  (cytosol)
   Genes: (peg.2943) or (peg.845)

One-carbon metabolism by tetrahydropterines
1. 10-Formyltetrahydrofolate amidohydrolase, EC 3.5.1.10
   H2O + 10-Formyltetrahydrofolate -> Formate + H+ + Tetrahydrofolate  (cytosol)
   Genes: peg.2800
2. 5-Formyltetrahydrofolate cyclo-ligase (ADP-forming), EC 6.3.3.2
   ATP + 5-Formyltetrahydrofolate -> ADP + Phosphate + 5-10-Methenyltetrahydrofolate  (cytosol)
   Genes: peg.3273

N-linked Glycosylation in Bacteria
1. UDPglucose 4-epimerase, EC 5.1.3.2
   UDP-glucose <-> UDP-galactose  (cytosol)
   Genes: (peg.2242) or (peg.2590) or (peg.2647)

Sucrose Metabolism
1. UTP:alpha-D-glucose-1-phosphate uridylyltransferase, EC 2.7.7.9
   UTP + Glucose-1-phosphate <-> PPi + UDP-glucose  (cytosol)
   Genes: peg.2589

Phenylalanine synthesis
1. Prephenate hydro-lyase (decarboxylating), EC 4.2.1.91
   H+ + Prephenate -> H2O + CO2 + Phenylpyruvate  (cytosol)
   Genes: peg.1028

Glutathione synthesis
1. L-Glutamate:L-cysteine gamma-ligase (ADP-forming), EC 6.3.2.2
   ATP + L-Glutamate + L-Cysteine -> ADP + Phosphate + H+ + gamma-Glutamylcysteine  (cytosol)
   Genes: peg.1165
2. gamma-L-Glutamyl-L-cysteine:glycine ligase (ADP-forming), EC 6.3.2.3
   ATP + Glycine + gamma-Glutamylcysteine -> ADP + Phosphate + GSH + H+  (cytosol)
   Genes: (peg.3188) or (peg.3537)

Serine-glyoxylate cycle
1. L-Serine:pyruvate aminotransferase, EC 2.6.1.51
   Pyruvate + L-Serine <-> L-Alanine + Hydroxypyruvate  (cytosol)
   Genes: peg.3715

Propanediol utilization
1. acetyl-CoA:phosphate acetyltransferase, EC 2.3.1.8
   Phosphate + H+ + Propionyl-CoA <-> CoA + Propionyl phosphate  (cytosol)
   Genes: (peg.1501) or (peg.3137)

Formate dehydrogenase
1. Formate:NAD+ oxidoreductase, EC 1.2.1.2
   NAD + Formate -> NADH + CO2  (cytosol)
   Genes: (peg.2275) or (peg.3225) or (peg.3763) or (peg.3965)

tRNA processing
1. Uracil hydro-lyase (adding D-ribose 5-phosphate), EC 4.2.1.70
   Uracil + ribose-5-phosphate <-> H2O + Pseudouridine 5'-phosphate  (cytosol)
   Genes: (peg.1327 and peg.1488 and peg.1991 and peg.2330 and peg.2885) or (peg.1327 and peg.1488 and peg.1991 and peg.2330 and peg.3107) or (peg.1327 and peg.1488 and peg.1991 and peg.2330 and peg.879) or (peg.1454 and peg.2998 and peg.3930) or (peg.1488 and peg.1991 and peg.2330 and peg.2885 and peg.3100) or (peg.1488 and peg.1991 and peg.2330 and peg.3100 and peg.3107) or (peg.1488 and peg.1991 and peg.2330 and peg.3100 and peg.879) or (peg.2998 and peg.3930 and peg.745)

D-galactarate, D-glucarate and D-glycerate catabolism
1. (R)-Glycerate:NAD+ oxidoreductase, EC 1.1.1.60
   NAD + Glycerate <-> NADH + H+ + Tartronate semialdehyde  (cytosol)
   Genes: peg.2319

Entner-Doudoroff Pathway
1. 6-Phospho-D-glucono-1,5-lactone lactonohydrolase, EC 3.1.1.31
   H2O + 6-phospho-D-glucono-1-5-lactone <-> H+ + 6-Phospho-D-gluconate  (cytosol)
   Genes: peg.1829

Terminal cytochrome C oxidases
1. Ferrocytochrome-c:oxygen oxidoreductase, EC 1.9.3.1
   O2 + 4 H+ + 4 Cytochrome c2+ <-> 2 H2O + 4 Cytochrome c3+  (cytosol)
   Genes: (peg.173 and peg.174 and peg.175) or (peg.1958 and peg.1959 and peg.1960)

Protocatechuate branch of beta-ketoadipate pathway
1. Succinyl-CoA:acetyl-CoA C-acyltransferase, EC 2.3.1.16
   Acetyl-CoA + Succinyl-CoA <-> CoA + 3-Oxoadipyl-CoA  (cytosol)
   Genes: peg.3292

Glyoxylate Synthesis
1. Isocitrate glyoxylate-lyase, EC 4.1.3.1
   Isocitrate <-> Succinate + Glyoxalate  (cytosol)
   Genes: (peg.1238) or (peg.2089)